Transport, solvent extrusion in an organism or community that the file does not name
Subsystem of SRR9220238.asm1 (Gibbons-Lab/2021_microbiome_course_data), a genome-scale metabolic model of an organism or community that the file does not name. It holds 3 reactions and 2 genes.
The model file names no subsystems; reactions are grouped by the subsystem or pathway that their identifiers have in BiGG, VMH, KEGG or MetaCyc, so a group may be only a fragment of its pathway.

1. Chloramphenicol extrusion via ABC system (CMtexabc)
   ATP [cytosol] + Chloramphenicol [cytosol] + H2O [cytosol] -> ADP [cytosol] + Chloramphenicol [extracellular space] + H+ [cytosol] + Phosphate [cytosol]
   Genes: k141_22_496

2. Formaldehyde extrusion  pp (FALDtpp2)
   Formaldehyde [cytosol] + H+ [periplasm] -> Formaldehyde [periplasm] + H+ [cytosol]
   Genes: k141_15_153

3. Phenylethanol extrusiont via ABC system (PEALtabc)
   ATP [cytosol] + H2O [cytosol] + Phenylethyl alcohol [cytosol] -> ADP [cytosol] + H+ [cytosol] + Phenylethyl alcohol [extracellular space] + Phosphate [cytosol]
   Genes: k141_22_496

Genes: k141_22_496, k141_15_153